Heme synthesis in Streptococcus agalactiae BSU442
Subsystem of AGORA2 Streptococcus agalactiae BSU442, a genome-scale metabolic model of Streptococcus agalactiae BSU442, version 2.01. It holds 7 reactions and 1 gene.

reaction | equation | compartment | EC | gene rule | PMID
FCLTc: Ferrochelatase, Cytosol | Fe2+ + Protoporphyrin → 2 H+ + Protoheme | cytosol | - | - | -
G1SAT: glutamate-1-semialdehyde aminotransferase | L-Glutamate 1-semialdehyde ⇌ 5-Amino-4-oxopentanoate | cytosol | 5.4.3.8 | - | -
PPBNGS: Porphobilinogen Synthase | 2 5-Amino-4-oxopentanoate → 2 H2O + H+ + Porphobilinogen | cytosol | 4.2.1.24 | - | -
HMBS: Hydroxymethylbilane Synthase | H2O + 4 Porphobilinogen → Hydroxymethylbilane + 4 Ammonium | cytosol | 2.5.1.61, 4.3.1.8 | - | -
UPP3S: Uroporphyrinogen-Iii Synthase | Hydroxymethylbilane → H2O + Uroporphyrinogen III | cytosol | 4.2.1.75 | - | -
UPPDC1: Uroporphyrinogen Decarboxylase (Uroporphyrinogen Iii) | 4 H+ + Uroporphyrinogen III → 4 CO2 + Coproporphyrinogen III | cytosol | 4.1.1.37 | - | -
CPPPGO: Coproporphyrinogen Oxidase (O2 Required) | Coproporphyrinogen III + 2 H+ + O2 → 2 CO2 + 2 H2O + Protoporphyrinogen IX | cytosol | 1.3.3.3 | SAG0097_RS121235 | -